Glycerolipid metabolism in an organism or community that the file does not name (part 1 of 4)
Subsystem of photoautotrophy (WiFuchs/cvmax), a genome-scale metabolic model of an organism or community that the file does not name. It holds 338 reactions and 33 genes.
The model file names no subsystems; reactions are grouped by the subsystem or pathway that their identifiers have in BiGG, VMH, KEGG or MetaCyc, so a group may be only a fragment of its pathway.

- D-Glyceraldehyde + H+ + NADPH <=> Glycerol + NADP+ in the cytoplasm. alcohol dehydrogenase (glycerol, NADP) (EC 1.1.1.2, 1.1.1.21, 1.1.1.372), encoded by genemark_Scaffold_52-abinit-gene-0.26 or maker_Scaffold_169-snap-gene-0.75 or maker_Scaffold_532-augustus-gene-0.59.
- Glycerol 3-phosphate + Palmitoyl-ACP (n-C16:0ACP) => 1-hexadecanoyl-sn-glycerol 3-phosphate + acyl carrier protein in the chloroplast. glycerol-3-phosphate acyltransferase (C16:0) (EC 2.3.1.15), encoded by maker_Scaffold_1801-augustus-gene-0.22.
- 1-hexadecanoyl-sn-glycerol 3-phosphate + cis-octadec-9-enoyl-[acyl-carrier protein] ((9Z)-n-C18:1) => acyl carrier protein + 1-hexadecanoyl,2-(9Z)-octadecenoyl-sn-glycerol 3-phosphate in the chloroplast. 1-hexadecanoyl-sn-glycerol 3-phosphate O-acyltransferase ((9Z)-C18:1) (ACP substrate), encoded by maker_Scaffold_1801-augustus-gene-0.22 and maker_Scaffold_3256-snap-gene-0.9.
- H2O + 1-hexadecanoyl,2-(9Z)-octadecenoyl-sn-glycerol 3-phosphate => 1,2-Diacyl-sn-glycerol (1-hexadecanoyl,2-(9Z)-octadecenoyl, 16:0/18:1(9Z)) + Phosphate in the chloroplast. phosphatidate phosphatase (16:0/18:1(9Z)), chloroplast, encoded by maker_Scaffold_1521-augustus-gene-0.24 or maker_Scaffold_1571-augustus-gene-0.57.
- 1,2-Diacyl-sn-glycerol (1-hexadecanoyl,2-(9Z)-octadecenoyl, 16:0/18:1(9Z)) + ATP => ADP + H+ + 1-hexadecanoyl,2-(9Z)-octadecenoyl-sn-glycerol 3-phosphate in the chloroplast. diacylglycerol kinase (16:0/18:1(9Z)), chloroplast, encoded by maker_Scaffold_1614-snap-gene-0.26 or maker_Scaffold_1527-augustus-gene-0.24.
- 1-hexadecanoyl-sn-glycerol 3-phosphate + Palmitoyl-ACP (n-C16:0ACP) => acyl carrier protein + 1,2-dihexadecanoyl-sn-glycerol 3-phosphate in the chloroplast. 1-hexadecanoyl-sn-glycerol 3-phosphate O-acyltransferase (n-C16:0) (ACP substrate) (EC 2.3.1.51), encoded by maker_Scaffold_1801-augustus-gene-0.22 and maker_Scaffold_3256-snap-gene-0.9.
- H2O + 1,2-dihexadecanoyl-sn-glycerol 3-phosphate => 1,2-Diacyl-sn-glycerol (dihexadecanoyl, n-C16:0) + Phosphate in the chloroplast. Phosphatidate phosphatase (n-C16:0) (EC 3.1.3.4), encoded by maker_Scaffold_1521-augustus-gene-0.24 or maker_Scaffold_1571-augustus-gene-0.57.
- 1,2-Diacyl-sn-glycerol (dihexadecanoyl, n-C16:0) + ATP => ADP + H+ + 1,2-dihexadecanoyl-sn-glycerol 3-phosphate in the chloroplast. diacylglycerol kinase (n-C16:0) (EC 2.7.1.107), encoded by maker_Scaffold_1614-snap-gene-0.26 or maker_Scaffold_1527-augustus-gene-0.24.
- 1,2-Diacyl-sn-glycerol (dihexadecanoyl, n-C16:0) + UDP-6-sulfoquinovose => H+ + Sulfoquinovosyldiacylglycerol (dihexadecanoyl, n-C16:0) + UDP in the chloroplast. sulfolipid synthase (16:0/16:0), encoded by maker_Scaffold_474-snap-gene-0.114.
- Glycerol 3-phosphate + Octadecanoyl-ACP (n-C18:0ACP) => 1-octadecanoyl-sn-glycerol 3-phosphate + acyl carrier protein in the chloroplast. glycerol-3-phosphate acyltransferase (C18:0) (EC 2.3.1.15), encoded by maker_Scaffold_1801-augustus-gene-0.22.
- 1-octadecanoyl-sn-glycerol 3-phosphate + cis-octadec-9-enoyl-[acyl-carrier protein] ((9Z)-n-C18:1) => acyl carrier protein + 1-octadecanoyl,2-(9Z)-octadecenoyl-sn-glycerol 3-phosphate in the chloroplast. 1-octadecanoyl-sn-glycerol 3-phosphate O-acyltransferase ((9Z)-C18:1) (ACP substrate), encoded by maker_Scaffold_1801-augustus-gene-0.22 and maker_Scaffold_3256-snap-gene-0.9.
- H2O + 1-octadecanoyl,2-(9Z)-octadecenoyl-sn-glycerol 3-phosphate => 1,2-Diacyl-sn-glycerol (1-octadecanoyl,2-(9Z)-octadecenoyl, 18:0/18:1(9Z)) + Phosphate in the chloroplast. phosphatidate phosphatase (18:0/18:1(9Z)), chloroplast, encoded by maker_Scaffold_1521-augustus-gene-0.24 or maker_Scaffold_1571-augustus-gene-0.57.
- 1,2-Diacyl-sn-glycerol (1-octadecanoyl,2-(9Z)-octadecenoyl, 18:0/18:1(9Z)) + ATP => ADP + H+ + 1-octadecanoyl,2-(9Z)-octadecenoyl-sn-glycerol 3-phosphate in the chloroplast. diacylglycerol kinase (18:0/18:1(9Z)), chloroplast, encoded by maker_Scaffold_1614-snap-gene-0.26 or maker_Scaffold_1527-augustus-gene-0.24.
- Glycerol 3-phosphate + (9Z)-octadecenoyl-coa => 1-octadec-9-enoyl-sn-glycerol 3-phosphate + CoA in the cytoplasm. glycerol-3-phosphate: acyl-coa acyltransferase (18:1(9Z)), encoded by maker_Scaffold_1801-augustus-gene-0.22.
- 1-octadec-9-enoyl-sn-glycerol 3-phosphate + Palmitoyl-CoA (n-C16:0CoA) => CoA + 1-(9Z)-octadecenoyl,2-hexadecanoyl-sn-glycerol 3-phosphate in the cytoplasm. 1-octadec-9-enoyl-sn-glycerol 3-phosphateO-acyltransferase (n-C16:0) (CoA substrate), encoded by maker_Scaffold_3256-snap-gene-0.9.
- 1,2-Diacyl-sn-glycerol (1-hexadecanoyl,2-(11Z)-octadecenoyl, 16:0/18:1(11Z)) + 1-(9Z)-octadecenoyl,2-hexadecanoyl-sn-glycerol 3-phosphate => 1-octadec-9-enoyl-sn-glycerol 3-phosphate + Triacylglycerol (16:0/18:1(11Z)/16:0) in the cytoplasm. phospholipid: diacylglycerol acyltransferase (16:0), encoded by maker_Scaffold_112-augustus-gene-0.87.
- 1-octadec-9-enoyl-sn-glycerol 3-phosphate + (11Z)-octadecenoyl-coa => CoA + 1-(9Z)-octadecenoyl,2-(11Z)-octadecenoyl-sn-glycerol 3-phosphate in the cytoplasm. 1-octadec-9-enoyl-sn-glycerol 3-phosphateO-acyltransferase ((11Z)-C18:1) (CoA substrate), encoded by maker_Scaffold_3256-snap-gene-0.9.
- H2O + 1-(9Z)-octadecenoyl,2-(11Z)-octadecenoyl-sn-glycerol 3-phosphate => 1,2-Diacyl-sn-glycerol (1-(9Z)-octadecenoyl,2-(11Z)-octadecenoyl, 18:1(9Z)/18:1(11Z)) + Phosphate in the cytoplasm. phosphatidate phosphatase (18:1(9Z)/18:1(11Z)), encoded by maker_Scaffold_1521-augustus-gene-0.24 or maker_Scaffold_1571-augustus-gene-0.57.
- 1,2-Diacyl-sn-glycerol (1-(9Z)-octadecenoyl,2-(11Z)-octadecenoyl, 18:1(9Z)/18:1(11Z)) + Palmitoyl-CoA (n-C16:0CoA) => CoA + Triacylglycerol (18:1(9Z)/18:1(11Z)/16:0) in the cytoplasm. acyl-CoA: diacylglycerol acyltransferase (16:0), encoded by genemark_Scaffold_211-abinit-gene-0.14.
- H2O + Triacylglycerol (18:1(9Z)/18:1(11Z)/16:0) => 1,2-Diacyl-sn-glycerol (1-(9Z)-octadecenoyl,2-(11Z)-octadecenoyl, 18:1(9Z)/18:1(11Z)) + H+ + Hexadecanoate (n-C16:0) in the cytoplasm. triacylglycerol acylhydrolase (18:1(9Z)/18:1(11Z)/16:0), encoded by maker_Scaffold_256-augustus-gene-0.43 or maker_Scaffold_327-snap-gene-0.105.
- 1,2-Diacyl-sn-glycerol (1-(9Z)-octadecenoyl,2-(11Z)-octadecenoyl, 18:1(9Z)/18:1(11Z)) + octadecanoyl-coa => CoA + Triacylglycerol (18:1(9Z)/18:1(11Z)/18:0) in the cytoplasm. acyl-CoA: diacylglycerol acyltransferase (18:0), encoded by genemark_Scaffold_211-abinit-gene-0.14.
- H2O + Triacylglycerol (18:1(9Z)/18:1(11Z)/18:0) => 1,2-Diacyl-sn-glycerol (1-(9Z)-octadecenoyl,2-(11Z)-octadecenoyl, 18:1(9Z)/18:1(11Z)) + H+ + octadecanoate (n-C18:0) in the cytoplasm. triacylglycerol acylhydrolase (18:1(9Z)/18:1(11Z)/18:0), encoded by maker_Scaffold_256-augustus-gene-0.43 or maker_Scaffold_327-snap-gene-0.105.
- 1,2-Diacyl-sn-glycerol (1-(9Z)-octadecenoyl,2-(11Z)-octadecenoyl, 18:1(9Z)/18:1(11Z)) + (11Z)-octadecenoyl-coa => CoA + Triacylglycerol (18:1(9Z)/18:1(11Z)/18:1(11Z)) in the cytoplasm. acyl-CoA: diacylglycerol acyltransferase (18:1(11Z)), encoded by genemark_Scaffold_211-abinit-gene-0.14.
- H2O + Triacylglycerol (18:1(9Z)/18:1(11Z)/18:1(11Z)) => 1,2-Diacyl-sn-glycerol (1-(9Z)-octadecenoyl,2-(11Z)-octadecenoyl, 18:1(9Z)/18:1(11Z)) + H+ + octadecenoate (18:1(11Z)) in the cytoplasm. triacylglycerol acylhydrolase (18:1(9Z)/18:1(11Z)/18:1(11Z)), encoded by maker_Scaffold_256-augustus-gene-0.43 or maker_Scaffold_327-snap-gene-0.105.
- 1,2-Diacyl-sn-glycerol (1-(9Z)-octadecenoyl,2-(11Z)-octadecenoyl, 18:1(9Z)/18:1(11Z)) + (9Z)-octadecenoyl-coa => CoA + Triacylglycerol (18:1(9Z)/18:1(11Z)/18:1(9Z)) in the cytoplasm. acyl-CoA: diacylglycerol acyltransferase (18:1(9Z)), encoded by genemark_Scaffold_211-abinit-gene-0.14.
- H2O + Triacylglycerol (18:1(9Z)/18:1(11Z)/18:1(9Z)) => 1,2-Diacyl-sn-glycerol (1-(9Z)-octadecenoyl,2-(11Z)-octadecenoyl, 18:1(9Z)/18:1(11Z)) + H+ + octadecenoate (18:1(9Z)) in the cytoplasm. triacylglycerol acylhydrolase (18:1(9Z)/18:1(11Z)/18:1(9Z)), encoded by maker_Scaffold_256-augustus-gene-0.43 or maker_Scaffold_327-snap-gene-0.105.
- 1,2-Diacyl-sn-glycerol (1-(9Z)-octadecenoyl,2-(11Z)-octadecenoyl, 18:1(9Z)/18:1(11Z)) + pinolenyl-coa => CoA + Triacylglycerol (18:1(9Z)/18:1(11Z)/18:3(5Z,9Z,12Z)) in the cytoplasm. acyl-CoA: diacylglycerol acyltransferase (18:3(5Z,9Z,12Z)), encoded by genemark_Scaffold_211-abinit-gene-0.14.
- H2O + Triacylglycerol (18:1(9Z)/18:1(11Z)/18:3(5Z,9Z,12Z)) => 1,2-Diacyl-sn-glycerol (1-(9Z)-octadecenoyl,2-(11Z)-octadecenoyl, 18:1(9Z)/18:1(11Z)) + H+ + pinolenic acid (18:3(5Z,9Z,12Z)) in the cytoplasm. triacylglycerol acylhydrolase (18:1(9Z)/18:1(11Z)/18:3(5Z,9Z,12Z)), encoded by maker_Scaffold_256-augustus-gene-0.43 or maker_Scaffold_327-snap-gene-0.105.
- 1,2-Diacyl-sn-glycerol (1-(9Z)-octadecenoyl,2-(11Z)-octadecenoyl, 18:1(9Z)/18:1(11Z)) + coniferonyl-coa => CoA + Triacylglycerol (18:1(9Z)/18:1(11Z)/18:4(5Z,9Z,12Z,15Z)) in the cytoplasm. acyl-CoA: diacylglycerol acyltransferase (18:4(5Z,9Z,12Z,15Z)), encoded by genemark_Scaffold_211-abinit-gene-0.14.
- H2O + Triacylglycerol (18:1(9Z)/18:1(11Z)/18:4(5Z,9Z,12Z,15Z)) => 1,2-Diacyl-sn-glycerol (1-(9Z)-octadecenoyl,2-(11Z)-octadecenoyl, 18:1(9Z)/18:1(11Z)) + coniferonic acid (18:4(5Z,9Z,12Z,15Z)) in the cytoplasm. triacylglycerol acylhydrolase (18:1(9Z)/18:1(11Z)/18:4(5Z,9Z,12Z,15Z)), encoded by maker_Scaffold_256-augustus-gene-0.43 or maker_Scaffold_327-snap-gene-0.105.
- 1,2-Diacyl-sn-glycerol (1-(9Z)-octadecenoyl,2-(11Z)-octadecenoyl, 18:1(9Z)/18:1(11Z)) + S-Adenosyl-L-methionine => 5-Methylthioadenosine + diacylglycerolhomoserine (18:1(9Z)/18:1(11Z)) + H+ in the cytoplasm. betaine lipid synthase (3-amino-3-carboxypropyltransferase) (18:1(9Z)/18:1(11Z)), encoded by augustus_masked_Scaffold_79-abinit-gene-0.2.
- 3 S-Adenosyl-L-methionine + diacylglycerolhomoserine (18:1(9Z)/18:1(11Z)) => 3 S-Adenosyl-L-homocysteine + diacylglyceryl-N,N,N-trimethylhomoserine (18:1(9Z)/18:1(11Z)) + 3 H+ in the cytoplasm. betaine lipid synthase (trimethylase) (18:1(9Z)/18:1(11Z)), encoded by augustus_masked_Scaffold_79-abinit-gene-0.2.
- diacylglyceryl-N,N,N-trimethylhomoserine (18:1(9Z)/18:1(11Z)) + 2 Reduced ferredoxin + 2 H+ + O2 => diacylglyceryl-N,N,N-trimethylhomoserine (18:2(9Z,12Z)/18:1(11Z)) + 2 Oxidized ferredoxin + 2 H2O in the cytoplasm. oleate desaturase (18:2(9Z,12Z)/18:1(11Z)), encoded by maker_Scaffold_1346-augustus-gene-0.80 or maker_Scaffold_89-augustus-gene-0.152.
- diacylglyceryl-N,N,N-trimethylhomoserine (18:2(9Z,12Z)/18:1(11Z)) + 2 Reduced ferredoxin + 2 H+ + O2 => diacylglyceryl-N,N,N-trimethylhomoserine (18:3(9Z,12Z,15Z)/18:1(11Z)) + 2 Oxidized ferredoxin + 2 H2O in the cytoplasm. linoleate desaturase (18:3(9Z,12Z,15Z)/18:1(11Z)), encoded by maker_Scaffold_1346-augustus-gene-0.80 or maker_Scaffold_89-augustus-gene-0.152.
- 1,2-Diacyl-sn-glycerol (1-(9Z)-octadecenoyl,2-(11Z)-octadecenoyl, 18:1(9Z)/18:1(11Z)) + H2O => H+ + 1-monoacylglycerol (18:1(9Z)) + octadecenoate (18:1(11Z)) in the cytoplasm. 1,2-diacyl-sn-glycerol acylhydrolase (18:1(9Z)/18:1(11Z)), encoded by genemark_Scaffold_1035-abinit-gene-0.23.
- H2O + 1-monoacylglycerol (18:1(9Z)) => Glycerol + H+ + octadecenoate (18:1(9Z)) in the cytoplasm. 1-acylglycerol acylhydrolase (18:1(9Z)), encoded by genemark_Scaffold_335-abinit-gene-0.8.
- ATP + CoA + octadecenoate (18:1(11Z)) => AMP + (11Z)-octadecenoyl-coa + Diphosphate in the cytoplasm. long-chain acyl-CoA synthetase (18:1(11Z)), encoded by genemark_Scaffold_2156-abinit-gene-0.5 or maker_Scaffold_1111-augustus-gene-0.38 or augustus_masked_Scaffold_1561-abinit-gene-0.1 or maker_Scaffold_255-augustus-gene-0.122.
- 1,2-Diacyl-sn-glycerol (1-hexadecanoyl,2-(11Z)-octadecenoyl, 16:0/18:1(11Z)) + (11Z)-octadecenoyl-coa => CoA + Triacylglycerol (16:0/18:1(11Z)/18:1(11Z)) in the cytoplasm. acyl-CoA: diacylglycerol acyltransferase (18:1(11Z)), encoded by genemark_Scaffold_211-abinit-gene-0.14.
- H2O + Triacylglycerol (16:0/18:1(11Z)/18:1(11Z)) => 1,2-Diacyl-sn-glycerol (1-hexadecanoyl,2-(11Z)-octadecenoyl, 16:0/18:1(11Z)) + H+ + octadecenoate (18:1(11Z)) in the cytoplasm. triacylglycerol acylhydrolase (16:0/18:1(11Z)/18:1(11Z)), encoded by maker_Scaffold_256-augustus-gene-0.43 or maker_Scaffold_327-snap-gene-0.105.
- 1,2-Diacyl-sn-glycerol (1-hexadecanoyl,2-(11Z)-octadecenoyl, 16:0/18:1(11Z)) + Palmitoyl-CoA (n-C16:0CoA) => CoA + Triacylglycerol (16:0/18:1(11Z)/16:0) in the cytoplasm. acyl-CoA: diacylglycerol acyltransferase (16:0), encoded by genemark_Scaffold_211-abinit-gene-0.14.
- H2O + Triacylglycerol (16:0/18:1(11Z)/16:0) => 1,2-Diacyl-sn-glycerol (1-hexadecanoyl,2-(11Z)-octadecenoyl, 16:0/18:1(11Z)) + H+ + Hexadecanoate (n-C16:0) in the cytoplasm. triacylglycerol acylhydrolase (16:0/18:1(11Z)/16:0), encoded by maker_Scaffold_256-augustus-gene-0.43 or maker_Scaffold_327-snap-gene-0.105.
- 1,2-Diacyl-sn-glycerol (1-hexadecanoyl,2-(11Z)-octadecenoyl, 16:0/18:1(11Z)) + octadecanoyl-coa => CoA + Triacylglycerol (16:0/18:1(11Z)/18:0) in the cytoplasm. acyl-CoA: diacylglycerol acyltransferase (18:0), encoded by genemark_Scaffold_211-abinit-gene-0.14.
- H2O + Triacylglycerol (16:0/18:1(11Z)/18:0) => 1,2-Diacyl-sn-glycerol (1-hexadecanoyl,2-(11Z)-octadecenoyl, 16:0/18:1(11Z)) + H+ + octadecanoate (n-C18:0) in the cytoplasm. triacylglycerol acylhydrolase (16:0/18:1(11Z)/18:0), encoded by maker_Scaffold_256-augustus-gene-0.43 or maker_Scaffold_327-snap-gene-0.105.
- 1,2-Diacyl-sn-glycerol (1-hexadecanoyl,2-(11Z)-octadecenoyl, 16:0/18:1(11Z)) + (9Z)-octadecenoyl-coa => CoA + Triacylglycerol (16:0/18:1(11Z)/18:1(9Z)) in the cytoplasm. acyl-CoA: diacylglycerol acyltransferase (18:1(9Z)), encoded by genemark_Scaffold_211-abinit-gene-0.14.
- H2O + Triacylglycerol (16:0/18:1(11Z)/18:1(9Z)) => 1,2-Diacyl-sn-glycerol (1-hexadecanoyl,2-(11Z)-octadecenoyl, 16:0/18:1(11Z)) + H+ + octadecenoate (18:1(9Z)) in the cytoplasm. triacylglycerol acylhydrolase (16:0/18:1(11Z)/18:1(9Z)), encoded by maker_Scaffold_256-augustus-gene-0.43 or maker_Scaffold_327-snap-gene-0.105.
- 1,2-Diacyl-sn-glycerol (1-hexadecanoyl,2-(11Z)-octadecenoyl, 16:0/18:1(11Z)) + pinolenyl-coa => CoA + Triacylglycerol (16:0/18:1(11Z)/18:3(5Z,9Z,12Z)) in the cytoplasm. acyl-CoA: diacylglycerol acyltransferase (18:3(5Z,9Z,12Z)), encoded by genemark_Scaffold_211-abinit-gene-0.14.
- H2O + Triacylglycerol (16:0/18:1(11Z)/18:3(5Z,9Z,12Z)) => 1,2-Diacyl-sn-glycerol (1-hexadecanoyl,2-(11Z)-octadecenoyl, 16:0/18:1(11Z)) + H+ + pinolenic acid (18:3(5Z,9Z,12Z)) in the cytoplasm. triacylglycerol acylhydrolase (16:0/18:1(11Z)/18:3(5Z,9Z,12Z)), encoded by maker_Scaffold_256-augustus-gene-0.43 or maker_Scaffold_327-snap-gene-0.105.
- 1,2-Diacyl-sn-glycerol (1-hexadecanoyl,2-(11Z)-octadecenoyl, 16:0/18:1(11Z)) + coniferonyl-coa => CoA + Triacylglycerol (16:0/18:1(11Z)/18:4(5Z,9Z,12Z,15Z)) in the cytoplasm. acyl-CoA: diacylglycerol acyltransferase (18:4(5Z,9Z,12Z,15Z)), encoded by genemark_Scaffold_211-abinit-gene-0.14.
- H2O + Triacylglycerol (16:0/18:1(11Z)/18:4(5Z,9Z,12Z,15Z)) => 1,2-Diacyl-sn-glycerol (1-hexadecanoyl,2-(11Z)-octadecenoyl, 16:0/18:1(11Z)) + coniferonic acid (18:4(5Z,9Z,12Z,15Z)) in the cytoplasm. triacylglycerol acylhydrolase (16:0/18:1(11Z)/18:4(5Z,9Z,12Z,15Z)), encoded by maker_Scaffold_256-augustus-gene-0.43 or maker_Scaffold_327-snap-gene-0.105.
- 1,2-Diacyl-sn-glycerol (1-hexadecanoyl,2-(11Z)-octadecenoyl, 16:0/18:1(11Z)) + S-Adenosyl-L-methionine => 5-Methylthioadenosine + diacylglycerolhomoserine (16:0/18:1(11Z)) + H+ in the cytoplasm. betaine lipid synthase (3-amino-3-carboxypropyltransferase) (16:0/18:1(11Z)), encoded by augustus_masked_Scaffold_79-abinit-gene-0.2.
- 3 S-Adenosyl-L-methionine + diacylglycerolhomoserine (16:0/18:1(11Z)) => 3 S-Adenosyl-L-homocysteine + diacylglyceryl-N,N,N-trimethylhomoserine (16:0/18:1(11Z)) + 3 H+ in the cytoplasm. betaine lipid synthase (trimethylase) (16:0/18:1(11Z)), encoded by augustus_masked_Scaffold_79-abinit-gene-0.2.
- 1,2-Diacyl-sn-glycerol (1-hexadecanoyl,2-(11Z)-octadecenoyl, 16:0/18:1(11Z)) + H2O => H+ + 1-monoacylglycerol (16:0) + octadecenoate (18:1(11Z)) in the cytoplasm. 1,2-diacyl-sn-glycerol acylhydrolase (16:0/18:1(11Z)), encoded by genemark_Scaffold_1035-abinit-gene-0.23.
- H2O + 1-monoacylglycerol (16:0) => Glycerol + H+ + Hexadecanoate (n-C16:0) in the cytoplasm. 1-acylglycerol acylhydrolase (16:0), encoded by genemark_Scaffold_335-abinit-gene-0.8.
- 1,2-Diacyl-sn-glycerol (1-hexadecanoyl,2-(11Z)-octadecenoyl, 16:0/18:1(11Z)) + ATP => ADP + H+ + 1-hexadecanoyl,2-(11Z)-octadecenoyl-sn-glycerol 3-phosphate in the cytoplasm. diacylglycerol kinase (16:0/18:1(11Z)), encoded by maker_Scaffold_1614-snap-gene-0.26 or maker_Scaffold_1527-augustus-gene-0.24.
- H2O + 1-hexadecanoyl,2-(11Z)-octadecenoyl-sn-glycerol 3-phosphate => 1,2-Diacyl-sn-glycerol (1-hexadecanoyl,2-(11Z)-octadecenoyl, 16:0/18:1(11Z)) + Phosphate in the cytoplasm. phosphatidate phosphatase (16:0/18:1(11Z)), encoded by maker_Scaffold_1521-augustus-gene-0.24 or maker_Scaffold_1571-augustus-gene-0.57.
- 1,2-Diacyl-sn-glycerol (1-hexadecanoyl,2-(11Z)-octadecenoyl, 16:0/18:1(11Z)) + 1-(11Z)-octadecenoyl,2-hexadecanoyl-sn-glycerol 3-phosphate => 1-octadec-11-enoyl-sn-glycerol 3-phosphate + Triacylglycerol (16:0/18:1(11Z)/16:0) in the cytoplasm. phospholipid: diacylglycerol acyltransferase (16:0), encoded by maker_Scaffold_112-augustus-gene-0.87.
- 1-octadec-11-enoyl-sn-glycerol 3-phosphate + Palmitoyl-CoA (n-C16:0CoA) => CoA + 1-(11Z)-octadecenoyl,2-hexadecanoyl-sn-glycerol 3-phosphate in the cytoplasm. 1-octadec-11-enoyl-sn-glycerol 3-phosphate O-acyltransferase (n-C16:0) (CoA substrate), encoded by maker_Scaffold_3256-snap-gene-0.9.
- 1,2-Diacyl-sn-glycerol (1-hexadecanoyl,2-(9Z)-octadecenoyl, 16:0/18:1(9Z)) + 1-(11Z)-octadecenoyl,2-hexadecanoyl-sn-glycerol 3-phosphate => 1-octadec-11-enoyl-sn-glycerol 3-phosphate + Triacylglycerol (16:0/18:1(9Z)/16:0) in the cytoplasm. phospholipid: diacylglycerol acyltransferase (16:0), encoded by maker_Scaffold_112-augustus-gene-0.87.
- 1-octadec-11-enoyl-sn-glycerol 3-phosphate + (11Z)-octadecenoyl-coa => CoA + 1-(11Z)-octadecenoyl,2-(11Z)-octadecenoyl-sn-glycerol 3-phosphate in the cytoplasm. 1-octadec-11-enoyl-sn-glycerol 3-phosphate O-acyltransferase ((11Z)-C18:1) (CoA substrate), encoded by maker_Scaffold_3256-snap-gene-0.9.
- 1,2-Diacyl-sn-glycerol (1-hexadecanoyl,2-(11Z)-octadecenoyl, 16:0/18:1(11Z)) + 1-(11Z)-octadecenoyl,2-(11Z)-octadecenoyl-sn-glycerol 3-phosphate => 1-octadec-11-enoyl-sn-glycerol 3-phosphate + Triacylglycerol (16:0/18:1(11Z)/18:1(11Z)) in the cytoplasm. phospholipid: diacylglycerol acyltransferase (18:1(11Z)), encoded by maker_Scaffold_112-augustus-gene-0.87.
- 1-octadec-11-enoyl-sn-glycerol 3-phosphate + (9Z)-octadecenoyl-coa => CoA + 1-(11Z)-octadecenoyl,2-(9Z)-octadecenoyl-sn-glycerol 3-phosphate in the cytoplasm. 1-octadec-11-enoyl-sn-glycerol 3-phosphate O-acyltransferase ((9Z)-C18:1) (CoA substrate), encoded by maker_Scaffold_3256-snap-gene-0.9.
- H2O + 1-(11Z)-octadecenoyl,2-(9Z)-octadecenoyl-sn-glycerol 3-phosphate => 1,2-Diacyl-sn-glycerol (1-(11Z)-octadecenoyl,2-(9Z)-octadecenoyl, 18:1(11Z)/18:1(9Z)) + Phosphate in the cytoplasm. phosphatidate phosphatase (18:1(11Z)/18:1(9Z)), encoded by maker_Scaffold_1521-augustus-gene-0.24 or maker_Scaffold_1571-augustus-gene-0.57.
- 1,2-Diacyl-sn-glycerol (1-(11Z)-octadecenoyl,2-(9Z)-octadecenoyl, 18:1(11Z)/18:1(9Z)) + Palmitoyl-CoA (n-C16:0CoA) => CoA + Triacylglycerol (18:1(11Z)/18:1(9Z)/16:0) in the cytoplasm. acyl-CoA: diacylglycerol acyltransferase (16:0), encoded by genemark_Scaffold_211-abinit-gene-0.14.
- H2O + Triacylglycerol (18:1(11Z)/18:1(9Z)/16:0) => 1,2-Diacyl-sn-glycerol (1-(11Z)-octadecenoyl,2-(9Z)-octadecenoyl, 18:1(11Z)/18:1(9Z)) + H+ + Hexadecanoate (n-C16:0) in the cytoplasm. triacylglycerol acylhydrolase (18:1(11Z)/18:1(9Z)/16:0), encoded by maker_Scaffold_256-augustus-gene-0.43 or maker_Scaffold_327-snap-gene-0.105.
- 1,2-Diacyl-sn-glycerol (1-(11Z)-octadecenoyl,2-(9Z)-octadecenoyl, 18:1(11Z)/18:1(9Z)) + octadecanoyl-coa => CoA + Triacylglycerol (18:1(11Z)/18:1(9Z)/18:0) in the cytoplasm. acyl-CoA: diacylglycerol acyltransferase (18:0), encoded by genemark_Scaffold_211-abinit-gene-0.14.
- H2O + Triacylglycerol (18:1(11Z)/18:1(9Z)/18:0) => 1,2-Diacyl-sn-glycerol (1-(11Z)-octadecenoyl,2-(9Z)-octadecenoyl, 18:1(11Z)/18:1(9Z)) + H+ + octadecanoate (n-C18:0) in the cytoplasm. triacylglycerol acylhydrolase (18:1(11Z)/18:1(9Z)/18:0), encoded by maker_Scaffold_256-augustus-gene-0.43 or maker_Scaffold_327-snap-gene-0.105.
- 1,2-Diacyl-sn-glycerol (1-(11Z)-octadecenoyl,2-(9Z)-octadecenoyl, 18:1(11Z)/18:1(9Z)) + (11Z)-octadecenoyl-coa => CoA + Triacylglycerol (18:1(11Z)/18:1(9Z)/18:1(11Z)) in the cytoplasm. acyl-CoA: diacylglycerol acyltransferase (18:1(11Z)), encoded by genemark_Scaffold_211-abinit-gene-0.14.
- H2O + Triacylglycerol (18:1(11Z)/18:1(9Z)/18:1(11Z)) => 1,2-Diacyl-sn-glycerol (1-(11Z)-octadecenoyl,2-(9Z)-octadecenoyl, 18:1(11Z)/18:1(9Z)) + H+ + octadecenoate (18:1(11Z)) in the cytoplasm. triacylglycerol acylhydrolase (18:1(11Z)/18:1(9Z)/18:1(11Z)), encoded by maker_Scaffold_256-augustus-gene-0.43 or maker_Scaffold_327-snap-gene-0.105.
- 1,2-Diacyl-sn-glycerol (1-(11Z)-octadecenoyl,2-(9Z)-octadecenoyl, 18:1(11Z)/18:1(9Z)) + (9Z)-octadecenoyl-coa => CoA + Triacylglycerol (18:1(11Z)/18:1(9Z)/18:1(9Z)) in the cytoplasm. acyl-CoA: diacylglycerol acyltransferase (18:1(9Z)), encoded by genemark_Scaffold_211-abinit-gene-0.14.
- H2O + Triacylglycerol (18:1(11Z)/18:1(9Z)/18:1(9Z)) => 1,2-Diacyl-sn-glycerol (1-(11Z)-octadecenoyl,2-(9Z)-octadecenoyl, 18:1(11Z)/18:1(9Z)) + H+ + octadecenoate (18:1(9Z)) in the cytoplasm. triacylglycerol acylhydrolase (18:1(11Z)/18:1(9Z)/18:1(9Z)), encoded by maker_Scaffold_256-augustus-gene-0.43 or maker_Scaffold_327-snap-gene-0.105.
- 1,2-Diacyl-sn-glycerol (1-(11Z)-octadecenoyl,2-(9Z)-octadecenoyl, 18:1(11Z)/18:1(9Z)) + pinolenyl-coa => CoA + Triacylglycerol (18:1(11Z)/18:1(9Z)/18:3(5Z,9Z,12Z)) in the cytoplasm. acyl-CoA: diacylglycerol acyltransferase (18:3(5Z,9Z,12Z)), encoded by genemark_Scaffold_211-abinit-gene-0.14.
- H2O + Triacylglycerol (18:1(11Z)/18:1(9Z)/18:3(5Z,9Z,12Z)) => 1,2-Diacyl-sn-glycerol (1-(11Z)-octadecenoyl,2-(9Z)-octadecenoyl, 18:1(11Z)/18:1(9Z)) + H+ + pinolenic acid (18:3(5Z,9Z,12Z)) in the cytoplasm. triacylglycerol acylhydrolase (18:1(11Z)/18:1(9Z)/18:3(5Z,9Z,12Z)), encoded by maker_Scaffold_256-augustus-gene-0.43 or maker_Scaffold_327-snap-gene-0.105.
- 1,2-Diacyl-sn-glycerol (1-(11Z)-octadecenoyl,2-(9Z)-octadecenoyl, 18:1(11Z)/18:1(9Z)) + coniferonyl-coa => CoA + Triacylglycerol (18:1(11Z)/18:1(9Z)/18:4(5Z,9Z,12Z,15Z)) in the cytoplasm. acyl-CoA: diacylglycerol acyltransferase (18:4(5Z,9Z,12Z,15Z)), encoded by genemark_Scaffold_211-abinit-gene-0.14.
- H2O + Triacylglycerol (18:1(11Z)/18:1(9Z)/18:4(5Z,9Z,12Z,15Z)) => 1,2-Diacyl-sn-glycerol (1-(11Z)-octadecenoyl,2-(9Z)-octadecenoyl, 18:1(11Z)/18:1(9Z)) + coniferonic acid (18:4(5Z,9Z,12Z,15Z)) in the cytoplasm. triacylglycerol acylhydrolase (18:1(11Z)/18:1(9Z)/18:4(5Z,9Z,12Z,15Z)), encoded by maker_Scaffold_256-augustus-gene-0.43 or maker_Scaffold_327-snap-gene-0.105.
- 1,2-Diacyl-sn-glycerol (1-(11Z)-octadecenoyl,2-(9Z)-octadecenoyl, 18:1(11Z)/18:1(9Z)) + S-Adenosyl-L-methionine => 5-Methylthioadenosine + diacylglycerolhomoserine (18:1(11Z)/18:1(9Z)) + H+ in the cytoplasm. betaine lipid synthase (3-amino-3-carboxypropyltransferase) (18:1(11Z)/18:1(9Z)), encoded by augustus_masked_Scaffold_79-abinit-gene-0.2.
- 3 S-Adenosyl-L-methionine + diacylglycerolhomoserine (18:1(11Z)/18:1(9Z)) => 3 S-Adenosyl-L-homocysteine + diacylglyceryl-N,N,N-trimethylhomoserine (18:1(11Z)/18:1(9Z)) + 3 H+ in the cytoplasm. betaine lipid synthase (trimethylase) (18:1(11Z)/18:1(9Z)), encoded by augustus_masked_Scaffold_79-abinit-gene-0.2.
- diacylglyceryl-N,N,N-trimethylhomoserine (18:1(11Z)/18:1(9Z)) + 2 Reduced ferredoxin + 2 H+ + O2 => diacylglyceryl-N,N,N-trimethylhomoserine (18:1(11Z)/18:2(9Z,12Z)) + 2 Oxidized ferredoxin + 2 H2O in the cytoplasm. oleate desaturase (18:1(11Z)/18:2(9Z,12Z)) (DGTS), encoded by maker_Scaffold_1346-augustus-gene-0.80 or maker_Scaffold_89-augustus-gene-0.152.
- diacylglyceryl-N,N,N-trimethylhomoserine (18:1(11Z)/18:2(9Z,12Z)) + 2 Reduced ferredoxin + 2 H+ + O2 => diacylglyceryl-N,N,N-trimethylhomoserine (18:1(11Z)/18:3(5Z,9Z,12Z)) + 2 Oxidized ferredoxin + 2 H2O in the cytoplasm. delta5 desaturase (18:1(11Z)/18:3(5Z,9Z,12Z)) (DGTS), encoded by maker_Scaffold_1346-augustus-gene-0.80 or maker_Scaffold_89-augustus-gene-0.152.
- diacylglyceryl-N,N,N-trimethylhomoserine (18:1(11Z)/18:3(5Z,9Z,12Z)) + 2 Reduced ferredoxin + 2 H+ + O2 => diacylglyceryl-N,N,N-trimethylhomoserine (18:1(11Z)/18:4(5Z,9Z,12Z,15Z)) + 2 Oxidized ferredoxin + 2 H2O in the cytoplasm. linoleate desaturase (18:1(11Z)/18:4(5Z,9Z,12Z,15Z)) (DGTS), encoded by maker_Scaffold_1346-augustus-gene-0.80 or maker_Scaffold_89-augustus-gene-0.152.
- 1,2-Diacyl-sn-glycerol (1-(11Z)-octadecenoyl,2-(9Z)-octadecenoyl, 18:1(11Z)/18:1(9Z)) + H2O => H+ + 1-monoacylglycerol (18:1(11Z)) + octadecenoate (18:1(9Z)) in the cytoplasm. 1,2-diacyl-sn-glycerol acylhydrolase (18:1(11Z)/18:1(9Z)), encoded by genemark_Scaffold_1035-abinit-gene-0.23.
- H2O + 1-monoacylglycerol (18:1(11Z)) => Glycerol + H+ + octadecenoate (18:1(11Z)) in the cytoplasm. 1-acylglycerol acylhydrolase (18:1(11Z)), encoded by genemark_Scaffold_335-abinit-gene-0.8.
- 1,2-Diacyl-sn-glycerol (1-(11Z)-octadecenoyl,2-(9Z)-octadecenoyl, 18:1(11Z)/18:1(9Z)) + ATP => ADP + H+ + 1-(11Z)-octadecenoyl,2-(9Z)-octadecenoyl-sn-glycerol 3-phosphate in the cytoplasm. diacylglycerol kinase (18:1(11Z)/18:1(9Z)), encoded by maker_Scaffold_1614-snap-gene-0.26 or maker_Scaffold_1527-augustus-gene-0.24.
- 1,2-Diacyl-sn-glycerol (1-hexadecanoyl,2-(11Z)-octadecenoyl, 16:0/18:1(11Z)) + 1-(11Z)-octadecenoyl,2-(9Z)-octadecenoyl-sn-glycerol 3-phosphate => 1-octadec-11-enoyl-sn-glycerol 3-phosphate + Triacylglycerol (16:0/18:1(11Z)/18:1(9Z)) in the cytoplasm. phospholipid: diacylglycerol acyltransferase (18:1(9Z)), encoded by maker_Scaffold_112-augustus-gene-0.87.
- 1,2-Diacyl-sn-glycerol (1-hexadecanoyl,2-(9Z)-octadecenoyl, 16:0/18:1(9Z)) + 1-(11Z)-octadecenoyl,2-(9Z)-octadecenoyl-sn-glycerol 3-phosphate => 1-octadec-11-enoyl-sn-glycerol 3-phosphate + Triacylglycerol (16:0/18:1(9Z)/18:1(9Z)) in the cytoplasm. phospholipid: diacylglycerol acyltransferase (18:1(9Z)), encoded by maker_Scaffold_112-augustus-gene-0.87.
- H2O + Triacylglycerol (16:0/18:1(9Z)/18:1(9Z)) => 1,2-Diacyl-sn-glycerol (1-hexadecanoyl,2-(9Z)-octadecenoyl, 16:0/18:1(9Z)) + H+ + octadecenoate (18:1(9Z)) in the cytoplasm. triacylglycerol acylhydrolase (16:0/18:1(9Z)/18:1(9Z)), encoded by maker_Scaffold_256-augustus-gene-0.43 or maker_Scaffold_327-snap-gene-0.105.
- 1,2-Diacyl-sn-glycerol (1-hexadecanoyl,2-(9Z)-octadecenoyl, 16:0/18:1(9Z)) + Palmitoyl-CoA (n-C16:0CoA) => CoA + Triacylglycerol (16:0/18:1(9Z)/16:0) in the cytoplasm. acyl-CoA: diacylglycerol acyltransferase (16:0), encoded by genemark_Scaffold_211-abinit-gene-0.14.
- H2O + Triacylglycerol (16:0/18:1(9Z)/16:0) => 1,2-Diacyl-sn-glycerol (1-hexadecanoyl,2-(9Z)-octadecenoyl, 16:0/18:1(9Z)) + H+ + Hexadecanoate (n-C16:0) in the cytoplasm. triacylglycerol acylhydrolase (16:0/18:1(9Z)/16:0), encoded by maker_Scaffold_256-augustus-gene-0.43 or maker_Scaffold_327-snap-gene-0.105.
- 1,2-Diacyl-sn-glycerol (1-hexadecanoyl,2-(9Z)-octadecenoyl, 16:0/18:1(9Z)) + octadecanoyl-coa => CoA + Triacylglycerol (16:0/18:1(9Z)/18:0) in the cytoplasm. acyl-CoA: diacylglycerol acyltransferase (18:0), encoded by genemark_Scaffold_211-abinit-gene-0.14.
- H2O + Triacylglycerol (16:0/18:1(9Z)/18:0) => 1,2-Diacyl-sn-glycerol (1-hexadecanoyl,2-(9Z)-octadecenoyl, 16:0/18:1(9Z)) + H+ + octadecanoate (n-C18:0) in the cytoplasm. triacylglycerol acylhydrolase (16:0/18:1(9Z)/18:0), encoded by maker_Scaffold_256-augustus-gene-0.43 or maker_Scaffold_327-snap-gene-0.105.
- 1,2-Diacyl-sn-glycerol (1-hexadecanoyl,2-(9Z)-octadecenoyl, 16:0/18:1(9Z)) + (11Z)-octadecenoyl-coa => CoA + Triacylglycerol (16:0/18:1(9Z)/18:1(11Z)) in the cytoplasm. acyl-CoA: diacylglycerol acyltransferase (18:1(11Z)), encoded by genemark_Scaffold_211-abinit-gene-0.14.
- H2O + Triacylglycerol (16:0/18:1(9Z)/18:1(11Z)) => 1,2-Diacyl-sn-glycerol (1-hexadecanoyl,2-(9Z)-octadecenoyl, 16:0/18:1(9Z)) + H+ + octadecenoate (18:1(11Z)) in the cytoplasm. triacylglycerol acylhydrolase (16:0/18:1(9Z)/18:1(11Z)), encoded by maker_Scaffold_256-augustus-gene-0.43 or maker_Scaffold_327-snap-gene-0.105.
- 1,2-Diacyl-sn-glycerol (1-hexadecanoyl,2-(9Z)-octadecenoyl, 16:0/18:1(9Z)) + (9Z)-octadecenoyl-coa => CoA + Triacylglycerol (16:0/18:1(9Z)/18:1(9Z)) in the cytoplasm. acyl-CoA: diacylglycerol acyltransferase (18:1(9Z)), encoded by genemark_Scaffold_211-abinit-gene-0.14.
- 1,2-Diacyl-sn-glycerol (1-hexadecanoyl,2-(9Z)-octadecenoyl, 16:0/18:1(9Z)) + pinolenyl-coa => CoA + Triacylglycerol (16:0/18:1(9Z)/18:3(5Z,9Z,12Z)) in the cytoplasm. acyl-CoA: diacylglycerol acyltransferase (18:3(5Z,9Z,12Z)), encoded by genemark_Scaffold_211-abinit-gene-0.14.
- H2O + Triacylglycerol (16:0/18:1(9Z)/18:3(5Z,9Z,12Z)) => 1,2-Diacyl-sn-glycerol (1-hexadecanoyl,2-(9Z)-octadecenoyl, 16:0/18:1(9Z)) + H+ + pinolenic acid (18:3(5Z,9Z,12Z)) in the cytoplasm. triacylglycerol acylhydrolase (16:0/18:1(9Z)/18:3(5Z,9Z,12Z)), encoded by maker_Scaffold_256-augustus-gene-0.43 or maker_Scaffold_327-snap-gene-0.105.
- 1,2-Diacyl-sn-glycerol (1-hexadecanoyl,2-(9Z)-octadecenoyl, 16:0/18:1(9Z)) + coniferonyl-coa => CoA + Triacylglycerol (16:0/18:1(9Z)/18:4(5Z,9Z,12Z,15Z)) in the cytoplasm. acyl-CoA: diacylglycerol acyltransferase (18:4(5Z,9Z,12Z,15Z)), encoded by genemark_Scaffold_211-abinit-gene-0.14.
- H2O + Triacylglycerol (16:0/18:1(9Z)/18:4(5Z,9Z,12Z,15Z)) => 1,2-Diacyl-sn-glycerol (1-hexadecanoyl,2-(9Z)-octadecenoyl, 16:0/18:1(9Z)) + coniferonic acid (18:4(5Z,9Z,12Z,15Z)) in the cytoplasm. triacylglycerol acylhydrolase (16:0/18:1(9Z)/18:4(5Z,9Z,12Z,15Z)), encoded by maker_Scaffold_256-augustus-gene-0.43 or maker_Scaffold_327-snap-gene-0.105.